Listeria_monocytogenes_SLCC_7179 (opencobra/cobratoolbox): Valine, leucine, and isoleucine metabolism
Organism: Listeria monocytogenes
34 reactions and 17 genes.

reaction | equation | compartment | EC | gene rule | PMID
(S)-2-methylbutanoyl-CoA:enzyme N6-(dihydrolipoyl)lysine S-(2-methylbutanoyl)transferase | 2-methylbutanoyl-CoA(4-) + dihydrolipoamide ⇌ CoA + S-(2-Methylbutanoyl)-dihydrolipoamide | cytosol | - | 879090.7.peg.1348 | -
3-methylbutanoyl-CoA:enzyme N6-(dihydrolipoyl)lysine | dihydrolipoamide + Isovaleryl-CoA ⇌ CoA + S-(2-Methylbutanoyl)-dihydrolipoamide | cytosol | - | 879090.7.peg.1348 | -
LPAMMBT2 | 2-Methyl-1-hydroxybutyl-TPP + lipoamide ⇌ S-(2-Methylbutanoyl)-dihydrolipoamide + Thiamine diphosphate | cytosol | - | 879090.7.peg.1346 and 879090.7.peg.1347 | -
Branched-chain alpha-keto acid dehydrogenase, E1 component, beta subunit (EC 1.2.4.4) | H+ + Thiamine diphosphate + 3-methyl-2-oxobutanoate → CO2 + 2-Methyl-1-hydroxypropyl-TPP | cytosol | - | 879090.7.peg.1346 and 879090.7.peg.1347 | -
LPAMMPT | 2-Methyl-1-hydroxypropyl-TPP + lipoamide ⇌ Thiamine diphosphate + S-(2-Methylpropanoyl)-dihydrolipoamide | cytosol | - | 879090.7.peg.1346 and 879090.7.peg.1347 | -
2-methylpropanoyl-coa[c]:enzyme N6-(dihydrolipoyl)lysine | dihydrolipoamide + isobutyryl-CoA(4-) ⇌ CoA + S-(2-Methylpropanoyl)-dihydrolipoamide | cytosol | - | 879090.7.peg.1348 | -
3 methyl 2 oxopentanoate decarboxylase | H+ + Thiamine diphosphate + 3-methyl-2-oxopentanoate → CO2 + 2-Methyl-1-hydroxybutyl-TPP | cytosol | - | 879090.7.peg.1346 and 879090.7.peg.1347 | -
4-methyl-2-oxopentanoate decarboxylase | H+ + Thiamine diphosphate + 4-methyl-2-oxopentanoate → CO2 + 3-Methyl-1-hydroxybutyl-TPP | cytosol | - | 879090.7.peg.1346 and 879090.7.peg.1347 | -
LPAMMBT | 3-Methyl-1-hydroxybutyl-TPP + lipoamide ⇌ Thiamine diphosphate + S-(3-Methylbutanoyl)-dihydrolipoamide | cytosol | - | 879090.7.peg.1346 and 879090.7.peg.1347 | -
(S)-2-Aceto-2-hydroxybutanoate pyruvate-lyase (carboxylating) | Hydroxy ethyl Thiamin diphosphate + 2-Oxobutanoate ⇌ (S)-2-Aceto-2-hydroxybutanoate + Thiamine diphosphate | cytosol | - | 879090.7.peg.1961 and 879090.7.peg.1962 | -
(S)-2-Aceto-2-hydroxybutanoate isomerase | (S)-2-Aceto-2-hydroxybutanoate ⇌ (R)-3-Hydroxy-3-methyl-2-oxopentanoate | cytosol | - | 879090.7.peg.1963 | -
(R)-2,3-Dihydroxy-3-methylpentanoate:NADP+ oxidoreductase | (R)-2,3-Dihydroxy-3-methylpentanoate + NADP+ ⇌ (R)-3-Hydroxy-3-methyl-2-oxopentanoate + H+ + NADPH | cytosol | - | 879090.7.peg.1963 | -
ketol-acid reductoisomerase (2-Acetolactate) | H+ + NADPH + (S)-2-Aceto-2-hydroxybutanoate ⇌ (R)-2,3-Dihydroxy-3-methylpentanoate + NADP+ | cytosol | 1.1.1.86 | 879090.7.peg.1963 | -
Dihydroxy-acid dehydratase (2,3-dihydroxy-3-methylpentanoate) | (R)-2,3-Dihydroxy-3-methylpentanoate → H2O + 3-methyl-2-oxopentanoate | cytosol | 4.2.1.9 | 879090.7.peg.1960 | -
isoleucine transaminase | 2-Oxoglutarate + L-isoleucine ⇌ 3-methyl-2-oxopentanoate + L-glutamate(1-) | cytosol | 2.6.1.42 | 879090.7.peg.964 | -
leucine transaminase | 2-Oxoglutarate + L-leucine ⇌ 4-methyl-2-oxopentanoate + L-glutamate(1-) | cytosol | 2.6.1.42, 2.6.1.6, 2.6.1.67 | 879090.7.peg.964 | -
valine transaminase | 2-Oxoglutarate + L-valine ⇌ 3-methyl-2-oxobutanoate + L-glutamate(1-) | cytosol | 2.6.1.42, 2.6.1.6 | 879090.7.peg.964 | -
3-methyl-2-oxobutanoate synthase | H+ + CoA + 3-Carboxy-3-hydroxy-4-methylpentanoate ⇌ H2O + 3-methyl-2-oxobutanoate + Acetyl-CoA | cytosol | - | 879090.7.peg.1964 | -
pyruvatethiamin diphosphate acetaldehydetransferase | H+ + Thiamine diphosphate + pyruvate → CO2 + Hydroxy ethyl Thiamin diphosphate | cytosol | - | 879090.7.peg.1961 and 879090.7.peg.1962 | -
2-Acetolactate pyruvate-lyase (carboxylating) | Thiamine diphosphate + (S)-2-Acetolactate ⇌ pyruvate + Hydroxy ethyl Thiamin diphosphate | cytosol | 2.2.1.6 | 879090.7.peg.1961 and 879090.7.peg.1962 | -
Lipoamide synthase | Thiamine diphosphate + S-Acetyldihydrolipoamide → Hydroxy ethyl Thiamin diphosphate + lipoamide | cytosol | - | 879090.7.peg.1039 and 879090.7.peg.1038 | -
dihydroxy-acid dehydratase (2,3-dihydroxy-3-methylbutanoate) | (R)-2,3-Dihydroxy-3-methylbutanoate → H2O + 3-methyl-2-oxobutanoate | cytosol | 4.2.1.9 | 879090.7.peg.1960 | -
3-isopropylmalate dehydrogenase (EC 1.1.1.85) | NAD+ + 3-Carboxy-2-hydroxy-4-methylpentanoate ⇌ H+ + NADH + 3-Carboxy-4-methyl-2-oxopentanoate | cytosol | - | 879090.7.peg.1965 | -
3-isopropylmalate dehydratase | 3-Carboxy-2-hydroxy-4-methylpentanoate ⇌ H2O + 2-Isopropylmaleate | cytosol | 4.2.1.33 | 879090.7.peg.1966 and 879090.7.peg.1967 | -
2-isopropylmalate hydratase | H2O + 2-Isopropylmaleate ⇌ 3-Carboxy-3-hydroxy-4-methylpentanoate | cytosol | 4.2.1.33 | 879090.7.peg.1966 and 879090.7.peg.1967 | -
ketol-acid reductoisomerase (2,3-dihydroxy-3-methylbutanoate) | NADP+ + (R)-2,3-Dihydroxy-3-methylbutanoate ⇌ H+ + NADPH + (S)-2-Acetolactate | cytosol | 1.1.1.383, 1.1.1.86 | 879090.7.peg.1963 | -
(S)-2-Acetolactate isomerase | (S)-2-Acetolactate ⇌ 2-Oxo-3-hydroxyisovalerate | cytosol | - | 879090.7.peg.1963 | -
ketol-acid reductoisomerase (2,3-dihydroxy-3-methylbutanoate) | NADP+ + (R)-2,3-Dihydroxy-3-methylbutanoate ⇌ H+ + NADPH + 2-Oxo-3-hydroxyisovalerate | cytosol | - | 879090.7.peg.1963 | -
Leucine oxidation by gut bacteria | 2 H2O + 3 L-leucine → CO2 + 3 Ammonium + 2 Isocaproate + Isovalerate, 3-Methylbutanoate | cytosol | - | - | -
2-Methylacetyl-CoA thiolase | CoA + 2-methylacetoacetyl-CoA(4-) → Acetyl-CoA + Propanoyl-CoA | cytosol | 2.3.1.16, 2.3.1.9 | 879090.7.peg.1388 | -
methylmalonate-semialdehyde dehydrogenase | CoA + NAD+ + 2-methyl-3-oxopropanoate → CO2 + NADH + Propanoyl-CoA | cytosol | 1.2.1.27 | 879090.7.peg.376 | -
methylmalonate-semialdehyde dehydrogenase (propanol) | Propanal + CoA + NAD+ → H+ + NADH + Propanoyl-CoA | cytosol | 1.2.1.87 | 879090.7.peg.1135 | -
methylmalonate-semialdehyde dehydrogenase (malonic semialdehyde) | CoA + NAD+ + 3-oxopropanoate → CO2 + Acetyl-CoA + NADH | cytosol | 1.2.1, 1.2.1.18, 1.2.1.27 | 879090.7.peg.376 | -
Valine oxidation by gut bacteria | 4 H2O + 5 L-valine → H+ + CO2 + 5 Ammonium + 6 Isobutyrate, 2-Methylpropanoate | cytosol | - | - | -

Genes: 879090.7.peg.1963, 879090.7.peg.1348, 879090.7.peg.1346, 879090.7.peg.1347, 879090.7.peg.1964, 879090.7.peg.1961, 879090.7.peg.1962, 879090.7.peg.1960, 879090.7.peg.964, 879090.7.peg.1965, 879090.7.peg.1966, 879090.7.peg.1967, 879090.7.peg.1039, 879090.7.peg.1038, 879090.7.peg.1388, 879090.7.peg.376, 879090.7.peg.1135